Metabolite Repair in Achromobacter xylosoxidans
Subsystem of Achromobacter xylosoxidans GCA_044069285.1 (cristalzucsd/Achromobacter_xylosoxidans), a genome-scale metabolic model of Achromobacter xylosoxidans. It holds 8 reactions and 2 genes.
The model file names no subsystems; reactions are grouped by the subsystem or pathway that their identifiers have in BiGG, VMH, KEGG or MetaCyc, so a group may be only a fragment of its pathway.

- H2O + NADH → (R)-NADHX in the cytoplasm. NADH hydratase, encoded by G_MFH7110920__46__1.
- Adenosine 5'-(3-{5-[(2S)-5-carbamoyl-2-hydroxy-3,4-dihydropyridin-1-yl]-5-deoxy-?-D-ribofuranosyl} dihydrogen diphosphate) ⇌ (R)-NADHX in the cytoplasm. NADHX epimerase, encoded by G_MFH7111368__46__1.
- H2O + NADPH → (R)-NADPHX in the cytoplasm. NADPH hydratase, encoded by G_MFH7110920__46__1.
- (R)-NADPHX ⇌ (S)-NADPHX in the cytoplasm. NADPHX epimerase, encoded by G_MFH7111368__46__1.
- ADP + (S)-NADPHX → H+ + Phosphate + NADPH + AMP in the cytoplasm. NADPHX dehydratase, encoded by G_MFH7111368__46__1.
- H2O + NADPH → (S)-NADPHX in the cytoplasm. NADPH hydratase, encoded by G_MFH7110920__46__1.
- H2O + NADH → Adenosine 5'-(3-{5-[(2S)-5-carbamoyl-2-hydroxy-3,4-dihydropyridin-1-yl]-5-deoxy-?-D-ribofuranosyl} dihydrogen diphosphate) in the cytoplasm. NADH hydratase, encoded by G_MFH7110920__46__1.
- ADP + Adenosine 5'-(3-{5-[(2S)-5-carbamoyl-2-hydroxy-3,4-dihydropyridin-1-yl]-5-deoxy-?-D-ribofuranosyl} dihydrogen diphosphate) → H+ + Phosphate + NADH + AMP in the cytoplasm. NADHX dehydratase, encoded by G_MFH7111368__46__1.

Genes: G_MFH7110920__46__1, G_MFH7111368__46__1